Pathway: beta-Lactam resistance - Helicobacter pylori UM037
KEGG pathway hpyi01501
Organism: Helicobacter pylori UM037 (Prokaryotes > Bacteria > Campylobacterota > Helicobacter)
Projected from a reference pathway through KEGG orthologs, so not all of it need apply to this organism.
Class: Human Diseases > Drug resistance: antimicrobial

[Interactions and regulation (reference wiring, genes placed by orthology)]
* beta-Lactam antibiotics inhibits K750_05270 [mrcA], K750_00300 [mrdA], K750_00345 [ftsI] and the complex of K750_05325 [acrB] + K750_05320 [acrA] + K750_00930 [tolC]/K750_05315 [tolC].

[Genes]
* K750_05320: membrane protein [K03585]
* K750_05325: acriflavin resistance protein [K18138]
* K750_00930: lipase [K12340]
* K750_05315: membrane protein [K12340]
* K750_05270: penicillin-binding protein [K05366; EC 2.4.99.28, 3.4.16.4]
* K750_00300: penicillin-binding protein [K05515; EC 3.4.16.4]
* K750_00345: cell division protein FstI [K03587; EC 3.4.16.4]
